One subsystem of The Consensus Genome-Scale Metabolic Model of Yeast (hongzhonglu/digital_cell_course), a genome-scale metabolic model of Saccharomyces cerevisiae S288C: 21 reactions and 14 genes.

- D-erythrose 4-phosphate + H2O + phosphoenolpyruvate => 7-phospho-2-dehydro-3-deoxy-D-arabino-heptonic acid + phosphate in the mitochondrion. 2-deoxy-D-arabino-heptulosonate 7-phosphate synthetase (EC 2.5.1.54), encoded by ARO3 or ARO4.
- D-erythrose 4-phosphate + H2O + phosphoenolpyruvate => 7-phospho-2-dehydro-3-deoxy-D-arabino-heptonic acid + phosphate in the cytoplasm. 3-deoxy-D-arabino-heptulosonate 7-phosphate synthetase (EC 2.5.1.54), encoded by ARO4 or ARO3. PMID 2880280.
- 7-phospho-2-dehydro-3-deoxy-D-arabino-heptonic acid => 3-dehydroquinate + phosphate in the cytoplasm. 3-dehydroquinate synthase (EC 1.1.1.25, 2.5.1.19, 2.7.1.71, 4.2.1.10, 4.2.3.4), encoded by ARO1. PMID 6355828.
- 3-dehydroquinate => 3-dehydroshikimate + H2O in the cytoplasm. 3-dehydroquinate dehydratase (EC 1.1.1.25, 2.5.1.19, 2.7.1.71, 4.2.1.10, 4.2.3.4), encoded by ARO1.
- 3-dehydroshikimate + H+ + NADPH => NADP(+) + shikimate in the cytoplasm. shikimate dehydrogenase (EC 1.1.1.25, 2.5.1.19, 2.7.1.71, 4.2.1.10, 4.2.3.4), encoded by ARO1. PMID 6355828.
- NADP(+) + prephenate => 3-(4-hydroxyphenyl)pyruvate + CO2 + NADPH in the cytoplasm. prephenate dehydrogenase (NADP) (EC 1.3.1.13), encoded by TYR1. PMID 2697638.
- 3-(4-hydroxyphenyl)pyruvate + L-alanine <=> L-tyrosine + pyruvate in the cytoplasm. tyrosine transaminase (EC 2.6.1.57, 2.6.1.7), encoded by ARO9. PMID 9491082, 9491083.
- L-phenylalanine + pyruvate <=> keto-phenylpyruvate + L-alanine in the cytoplasm. phenylalanine transaminase (EC 2.6.1.58, 2.6.1.7), encoded by ARO9. PMID 9491082, 9491083. MetaNetX ID curated (PR #220) | KEGG ID curated (PR #220)
- 2-oxoglutarate + L-phenylalanine <=> keto-phenylpyruvate + L-glutamate in the cytoplasm. phenylalanine transaminase (EC 2.6.1.39, 2.6.1.57), encoded by ARO8. PMID 9491082, 9491083. MetaNetX ID curated (PR #220)
- keto-phenylpyruvate + L-tryptophan => indole-3-pyruvate + L-phenylalanine in the cytoplasm. tryptophan transaminase (EC 2.6.1.57, 2.6.1.7), encoded by ARO9. PMID 9491082, 9491083.
- ATP + shikimate => 3-phosphoshikimic acid + ADP + H+ in the cytoplasm. shikimate kinase (EC 1.1.1.25, 2.5.1.19, 2.7.1.71, 4.2.1.10, 4.2.3.4), encoded by ARO1. PMID 6355828.
- 3-phosphoshikimic acid + phosphoenolpyruvate => 5-O-(1-carboxyvinyl)-3-phosphoshikimic acid + phosphate in the cytoplasm. 3-phosphoshikimate 1-carboxyvinyltransferase (EC 1.1.1.25, 2.5.1.19, 2.7.1.71, 4.2.1.10, 4.2.3.4), encoded by ARO1. PMID 6355828.
- 5-O-(1-carboxyvinyl)-3-phosphoshikimic acid => chorismate + phosphate in the cytoplasm. chorismate synthase (EC 4.2.3.5), encoded by ARO2. PMID 8971708.
- chorismate + L-glutamine => anthranilate + H+ + L-glutamate + pyruvate in the cytoplasm. anthranilate synthase (EC 4.1.3.27), encoded by TRP2 and TRP3. PMID 8001582.
- anthranilate + PRPP => diphosphate + N-(5-phospho-beta-D-ribosyl)anthranilate in the cytoplasm. anthranilate phosphoribosyltransferase (EC 2.4.2.18), encoded by TRP4.
- N-(5-phospho-beta-D-ribosyl)anthranilate => 1-(2-carboxyphenylamino)-1-deoxy-D-ribulose 5-phosphate in the cytoplasm. phosphoribosylanthranilate isomerase (EC 5.3.1.24), encoded by TRP1. PMID 348687.
- 1-(2-carboxyphenylamino)-1-deoxy-D-ribulose 5-phosphate + H+ => 1-C-(indol-3-yl)glycerol 3-phosphate + CO2 + H2O in the cytoplasm. indole-3-glycerol-phosphate synthase (EC 4.1.1.48, 4.1.3.27), encoded by TRP3. PMID 6323449.
- 1-C-(indol-3-yl)glycerol 3-phosphate + L-serine => glyceraldehyde 3-phosphate + H2O + L-tryptophan in the cytoplasm. tryptophan synthase (indoleglycerol phosphate) (EC 4.2.1.20), encoded by TRP5. PMID 6342605.
- 2-oxoglutarate + L-tryptophan => indole-3-pyruvate + L-glutamate in the cytoplasm. tryptophan transaminase (EC 2.6.1.39, 2.6.1.57), encoded by ARO8. PMID 9491082, 9491083.
- chorismate => prephenate in the cytoplasm. chorismate mutase (EC 5.4.99.5), encoded by ARO7. PMID 3027508.
- H+ + prephenate => CO2 + H2O + keto-phenylpyruvate in the cytoplasm. prephenate dehydratase (EC 4.2.1.51), encoded by PHA2. PMID 7502583. MetaNetX ID curated (PR #220)

Subsystem: Phenylalanine, tyrosine and tryptophan biosynthesis